Stanieria-Cyanosphaera (paromita98/RECONSTRUCTION-OF-GENOME-SCALE-METABOLIC-MODEL): ethanol degradation III
Organism: Stanieria cyanosphaera
26 reactions and 2 genes.

1. 2,5-dioxopentanoate:NADP+ 5-oxidoreductase, EC 1.2.1.26
   H2O + NADP + 2,5-Dioxopentanoate <=> 2 H+ + 2-Oxoglutarate + NADPH  (cytosol)
   Genes: NC_019748_1_2866264_2867790

2. Acetaldehyde:NAD+ oxidoreductase, EC 1.2.1.3, 1.1.1.70
   H2O + NAD + Acetaldehyde => 2 H+ + NADH + Acetate  (cytosol)
   Genes: NC_019748_1_2866264_2867790

3. Acetate:CoA ligase (AMP-forming), EC 6.2.1.1
   ATP + CoA + Acetate => PPi + H+ + AMP + Acetyl-CoA  (cytosol)
   Genes: NC_019748_1_3292701_3294653

4. ATP:acetate adenylyltransferase, EC 6.2.1.1
   ATP + Acetate => PPi + Acetyl adenylate  (cytosol)
   Genes: NC_019748_1_3292701_3294653

5. acetyl adenylate:CoA acetyltransferase, EC 6.2.1.1
   CoA + Acetyl adenylate => H+ + AMP + Acetyl-CoA  (cytosol)
   Genes: NC_019748_1_3292701_3294653

6. 3-aminopropanal:NAD+ oxidoreductase, EC 1.2.1.3, 1.1.1.70
   2 H+ + NADH + beta-Alanine <=> H2O + NAD + 3-Aminopropanal  (cytosol)
   Genes: NC_019748_1_2866264_2867790

7. D-Glyceraldehyde:NAD+ oxidoreductase, EC 1.2.1.3, 1.1.1.70
   H2O + NAD + D-Glyceraldehyde => 2 H+ + NADH + Glycerate  (cytosol)
   Genes: NC_019748_1_2866264_2867790

8. 4-Aminobutyraldehyde:NAD+ oxidoreductase, EC 1.2.1.3, 1.1.1.70
   H2O + NADP + 4-Aminobutanal => 2 H+ + NADPH + GABA  (cytosol)
   Genes: NC_019748_1_2866264_2867790

9. 4-aminobutanal:NAD+ 1-oxidoreductase, EC 1.2.1.3, 1.1.1.70
   H2O + NAD + 4-Aminobutanal => 2 H+ + NADH + GABA  (cytosol)
   Genes: NC_019748_1_2866264_2867790

10. Indole-3-acetaldehyde:NAD+ oxidoreductase, EC 1.2.1.3, 1.1.1.70
   H2O + NAD + Indoleacetaldehyde <=> 2 H+ + NADH + Indoleacetate  (cytosol)
   Genes: NC_019748_1_2866264_2867790

11. 2-Propyn-1-al:NAD+ oxidoreductase, EC 1.2.1.3, 1.1.1.70
   H2O + NAD + 2-Propyn-1-al <=> 2 H+ + NADH + Propynoate  (cytosol)
   Genes: NC_019748_1_2866264_2867790

12. D-Glucuronolactone:NAD+ oxidoreductase, EC 1.2.1.3, 1.1.1.70
   2 H2O + NAD + Glucurone => 3 H+ + NADH + D-Glucarate  (cytosol)
   Genes: NC_019748_1_2866264_2867790

13. 4-Trimethylammoniobutanal:NAD+ 1-oxidoreductase, EC 1.2.1.47
   H2O + NAD + 4-Trimethylammoniobutanal <=> 2 H+ + NADH + gamma-butyrobetaine  (cytosol)
   Genes: NC_019748_1_2866264_2867790

14. 3,4-Dihydroxyphenylacetaldehyde:NAD+ oxidoreductase, EC 1.2.1.3, 1.1.1.70
   H2O + NAD + Protocatechuatealdehyde <=> 2 H+ + NADH + Homoprotocatechuate  (cytosol)
   Genes: NC_019748_1_2866264_2867790

15. (S)-Methylmalonate semialdehyde:NAD+ oxidoreductase, EC 1.2.1.3, 1.1.1.70
   H2O + NAD + 3-Oxo-2-methylpropanoate <=> 2 H+ + NADH + Methylmalonate  (cytosol)
   Genes: NC_019748_1_2866264_2867790

16. Imidazole acetaldehyde:NAD+ oxidoreductase, EC 1.2.1.3, 1.1.1.70
   H2O + NAD + Imidazole acetaldehyde <=> 2 H+ + NADH + 4-Imidazoleacetate  (cytosol)
   Genes: NC_019748_1_2866264_2867790

17. 3alpha,7alpha-Dihydroxy-5beta-cholestan-26-al:NAD+ oxidoreductase, EC 1.2.1.3, 1.1.1.70
   H2O + NAD + 3alpha,7alpha-Dihydroxy-5beta-cholestan-26-al <=> 2 H+ + NADH + 3alpha,7alpha-Dihydroxy-5beta-cholestanate  (cytosol)
   Genes: NC_019748_1_2866264_2867790

18. 3,4-Dihydroxymandelaldehyde:NAD+ oxidoreductase, EC 1.2.1.3, 1.1.1.70
   H2O + NAD + 3,4-Dihydroxymandelaldehyde <=> 2 H+ + NADH + Dihydroxymandelic acid  (cytosol)
   Genes: NC_019748_1_2866264_2867790

19. 3-Methoxy-4-hydroxyphenylglycolaldehyde:NAD+ oxidoreductase, EC 1.2.1.3, 1.1.1.70
   H2O + NAD + 3-Methoxy-4-hydroxyphenylglycolaldehyde <=> 2 H+ + NADH + Vanillylmandelic acid  (cytosol)
   Genes: NC_019748_1_2866264_2867790

20. 5-Hydroxyindoleacetaldehyde:NAD+ oxidoreductase, EC 1.2.1.3, 1.1.1.70
   H2O + NAD + 5-Hydroxyindoleacetaldehyde <=> 2 H+ + NADH + 5-Hydroxyindoleacetate  (cytosol)
   Genes: NC_019748_1_2866264_2867790

21. N4-Acetylaminobutanal:NAD+ oxidoreductase, EC 1.2.1.3, 1.1.1.70
   H2O + NAD + N4-Acetylaminobutanal <=> 2 H+ + NADH + 4-Acetamidobutanoate  (cytosol)
   Genes: NC_019748_1_2866264_2867790

22. Chloroacetaldehyde:NAD+ oxidoreductase, EC 1.2.1.3, 1.1.1.70
   H2O + NAD + 2-Chloroethanal <=> 2 H+ + NADH + Chloroacetic acid  (cytosol)
   Genes: NC_019748_1_2866264_2867790

23. Aldehyde:NAD+ oxidoreductase, EC 1.2.1.3, 1.1.1.70
   H2O + NAD + Perillaldehyde <=> 2 H+ + NADH + Perillic acid  (cytosol)
   Genes: NC_019748_1_2866264_2867790

24. 1-octanal dehydrogenase (NAD+), EC 1.2.1.3, 1.1.1.70
   H2O + NAD + octanal <=> 2 H+ + NADH + octanoate  (cytosol)
   Genes: NC_019748_1_2866264_2867790

25. fatty aldehyde dehydrogenase, EC 1.2.1.3, 1.1.1.70
   H2O + NAD + 1-Octanal <=> 2 H+ + NADH + octanoate  (cytosol)
   Genes: NC_019748_1_2866264_2867790

26. 3-Butyn-1-al:NAD+ oxidoreductase, EC 1.2.1.3, 1.1.1.70
   H2O + NAD + 3-Butyn-1-al <=> 2 H+ + NADH + 3-Butynoate  (cytosol)
   Genes: NC_019748_1_2866264_2867790

Genes: NC_019748_1_3292701_3294653, NC_019748_1_2866264_2867790